One subsystem of GCA_900637515.1 (dienerlab/2026_strain_course), a genome-scale metabolic model of an organism or community that the file does not name: 42 reactions and 13 genes.

- Phosphate + Acetyl-CoA <-> CoA + Acetylphosphate in the cytosol. acetyl-CoA:phosphate acetyltransferase (EC 2.3.1.8), encoded by LR134375_1_1798. KEGG R00230; MetaNetX MNXR103319.
- 2-Phospho-D-glycerate <-> H2O + Phosphoenolpyruvate in the cytosol. 2-phospho-D-glycerate hydro-lyase (phosphoenolpyruvate-forming) (EC 4.2.1.11), encoded by LR134375_1_773. KEGG R00658; MetaNetX MNXR97932.
- H+ + ADP + Phosphoenolpyruvate -> Pyruvate + ATP in the cytosol. ATP:pyruvate 2-O-phosphotransferase (EC 2.7.1.40), encoded by LR134375_1_1456. KEGG R00200; MetaNetX MNXR103371.
- NAD + L-Lactate <-> H+ + Pyruvate + NADH in the cytosol. (S)-Lactate:NAD+ oxidoreductase (EC 1.1.1.27), encoded by LR134375_1_1391 or LR134375_1_1739 or LR134375_1_1740. KEGG R00703; MetaNetX MNXR101040.
- H+ + Phosphoenolpyruvate + GDP -> Pyruvate + GTP in the cytosol. GTP:pyruvate 2-O-phosphotransferase (EC 2.7.1.40), encoded by LR134375_1_1456. KEGG R00430; MetaNetX MNXR100460.
- H+ + Phosphoenolpyruvate + CDP -> Pyruvate + CTP in the cytosol. CTP:pyruvate 2-O-phosphotransferase (EC 2.7.1.40), encoded by LR134375_1_1456. KEGG R00572; MetaNetX MNXR103373.
- H+ + UDP + Phosphoenolpyruvate -> Pyruvate + UTP in the cytosol. UTP:pyruvate 2-O-phosphotransferase (EC 2.7.1.40), encoded by LR134375_1_1456. KEGG R00659; MetaNetX MNXR103372.
- H+ + Phosphoenolpyruvate + IDP -> Pyruvate + ITP in the cytosol. ITP:pyruvate 2-O-phosphotransferase (EC 2.7.1.40), encoded by LR134375_1_1456. KEGG R00724; MetaNetX MNXR103374.
- H+ + Phosphoenolpyruvate + dADP -> Pyruvate + dATP in the cytosol. dATP:pyruvate 2-O-phosphotransferase (EC 2.7.1.40), encoded by LR134375_1_1456. KEGG R01138; MetaNetX MNXR97145.
- H+ + Phosphoenolpyruvate + dGDP -> Pyruvate + dGTP in the cytosol. dGTP:pyruvate 2-O-phosphotransferase (EC 2.7.1.40), encoded by LR134375_1_1456. KEGG R01858; MetaNetX MNXR95613.
- H+ + Phosphoenolpyruvate + NDP -> Pyruvate + NTP in the cytosol. NTP:pyruvate O2-phosphotransferase (EC 2.7.1.40), encoded by LR134375_1_1456. KEGG R02320; MetaNetX MNXR107441.
- NAD + Ethanol <-> H+ + NADH + Acetaldehyde in the cytosol. Ethanol:NAD+ oxidoreductase (EC 1.1.1.1), encoded by LR134375_1_1854. KEGG R00754; MetaNetX MNXR95725.
- D-glucose-6-phosphate <-> D-fructose-6-phosphate in the cytosol. D-glucose-6-phosphate aldose-ketose-isomerase (EC 5.3.1.9), encoded by LR134375_1_1234. KEGG R00771; MetaNetX MNXR106678.
- beta-D-Glucose 6-phosphate <-> D-fructose-6-phosphate in the cytosol. beta-D-Glucose 6-phosphate ketol-isomerase (EC 5.3.1.9), encoded by LR134375_1_1234.
- NAD + Glycerol <-> H+ + NADH + D-Glyceraldehyde in the cytosol. Glycerol:NAD+ oxidoreductase (EC 1.1.1.21), encoded by LR134375_1_1730 or LR134375_1_1854. KEGG R01036; MetaNetX MNXR95709.
- Phosphate + NAD + Glyceraldehyde3-phosphate <-> H+ + NADH + 1,3-Bisphospho-D-glycerate in the cytosol. D-Glyceraldehyde-3-phosphate:NAD+ oxidoreductase(phosphorylating) (EC 1.2.1.12), encoded by LR134375_1_769. KEGG R01061; MetaNetX MNXR100040.
- ATP + 3-Phosphoglycerate <-> ADP + 1,3-Bisphospho-D-glycerate in the cytosol. ATP:3-phospho-D-glycerate 1-phosphotransferase (EC 2.7.2.3), encoded by LR134375_1_770. KEGG R01512; MetaNetX MNXR102538.
- H+ + 1,3-Bisphospho-D-glycerate -> DPG in the cytosol. 3-phospho-D-glycerate 1,2-phosphomutase (EC 5.4.2.11), no gene assigned. KEGG R01662; MetaNetX MNXR107112.
- H2O + DPG -> Phosphate + 2 H+ + 3-Phosphoglycerate in the cytosol. 2,3-bisphospho-D-glycerate 2-phosphohydrolase (EC 5.4.2.11), no gene assigned.
- 2-Phospho-D-glycerate <-> 3-Phosphoglycerate in the cytosol. 2-Phospho-D-glycerate 2,3-phosphomutase (EC 5.4.2.12), encoded by LR134375_1_772. KEGG R01518; MetaNetX MNXR102547.
- D-Ribulose5-phosphate <-> D-Xylulose5-phosphate in the cytosol. D-Ribulose-5-phosphate 3-epimerase (EC 5.1.3.1), encoded by LR134375_1_1050. KEGG R01529; MetaNetX MNXR104083.
- NAD + Retinol <-> H+ + NADH + Retinal in the cytosol. Retinol:NAD+ oxidoreductase (EC 1.1.1.1), encoded by LR134375_1_1854. KEGG R02124; MetaNetX MNXR103439.
- NADH + Mevaldate -> NAD + Mevalonic acid in the cytosol. (R)-Mevalonate:NAD+ oxidoreductase (EC 1.1.1.1), encoded by LR134375_1_1854. KEGG R02246; MetaNetX MNXR107403.
- H+ + NADH + Propanal <-> NAD + Optal in the cytosol. Propane-1,3-diol:NAD+ 1-oxidoreductase (EC 1.1.1.1), encoded by LR134375_1_1854. KEGG R02377; MetaNetX MNXR95727.
- NAD + 2-phenylethanol <-> H+ + NADH + alpha-Tolualdehyde in the cytosol. Phenylethylalcohol:NAD+ oxidoreductase (EC 1.1.1.1), encoded by LR134375_1_1854. KEGG R02611; MetaNetX MNXR95722.
- D-glucose-6-phosphate <-> beta-D-Glucose 6-phosphate in the cytosol. alpha-D-Glucose 6-phosphate ketol-isomerase (EC 5.3.1.9), encoded by LR134375_1_1234.
- NAD + 3-Mercaptolactate <-> H+ + NADH + Mercaptopyruvate in the cytosol. 3-Mercaptolactate:NAD+ oxidoreductase (EC 1.1.1.27), encoded by LR134375_1_1391 or LR134375_1_1739 or LR134375_1_1740. KEGG R03104; MetaNetX MNXR107949.
- 3-Phospho-D-erythronate <-> H2O + Phosphoenol-4-deoxy-3-tetrulosonate in the cytosol. 3-Phospho-D-erythronate hydro-lyase (EC 4.2.1.11), encoded by LR134375_1_773. KEGG R04206; MetaNetX MNXR108733.
- NAD + Tyrosol <-> H+ + NADH + 4-Hydroxyphenylacetaldehyde in the cytosol. 4-Hydroxyphenylethanol:NAD+ oxidoreductase (EC 1.1.1.1), encoded by LR134375_1_1854. KEGG R04304; MetaNetX MNXR108795.
- NAD + 5beta-Cholestane-3alpha,7alpha,26-triol <-> H+ + NADH + 3alpha,7alpha-Dihydroxy-5beta-cholestan-26-al in the cytosol. rxn03282 (EC 1.1.1.1), encoded by LR134375_1_1854. KEGG R04805; MetaNetX MNXR109129.
- NAD + 3,4-Dihydroxyphenylethyleneglycol <-> H+ + NADH + 3,4-Dihydroxymandelaldehyde in the cytosol. 3,4-Dihydroxyphenylethyleneglycol:NAD+ oxidoreductase (EC 1.1.1.1), encoded by LR134375_1_1854. KEGG R04880; MetaNetX MNXR94833.
- NAD + Isoamyl alcohol <-> H+ + NADH + 3-Methylbutanal in the cytosol. 3-Methylbutanol:NAD(P) oxidoreductase (EC 1.1.1.1), encoded by LR134375_1_1854. MetaNetX MNXR95720.
- NAD + 1-Naphthalenemethanol <-> H+ + NADH + 1-Naphthaldehyde in the cytosol. 1-hydroxymethylnaphthalene:NAD+ oxidoreductase (EC 1.1.1.1), encoded by LR134375_1_1854. KEGG R06917; MetaNetX MNXR110642.
- NAD + (2-Naphthyl)methanol <-> H+ + NADH + 2-Naphthaldehyde in the cytosol. (2-naphthyl)methanol:NAD+ oxidoreductase (EC 1.1.1.1), encoded by LR134375_1_1854. KEGG R06927; MetaNetX MNXR110652.
- H+ + NADH + Chloral hydrate -> H2O + NAD + Trichloroethanol in the cytosol. Trichloroethanol:NAD+ oxidoreductase (EC 1.1.1.1), encoded by LR134375_1_1854. KEGG R07105; MetaNetX MNXR110813.
- H+ + NADH + Aldophosphamide <-> NAD + Alcophosphamide in the cytosol. alcophosphamide:NAD+ oxidoreductase (EC 1.1.1.1), encoded by LR134375_1_1854. KEGG R08281; MetaNetX MNXR111836.
- NAD + 2-Phenyl-1,3-propanediol monocarbamate <-> H+ + NADH + 3-Carbamoyl-2-phenylpropionaldehyde in the cytosol. 2-phenyl-1,3-propanediol monocarbamate:NAD+ oxidoreductase (EC 1.1.1.1), encoded by LR134375_1_1854. KEGG R08306; MetaNetX MNXR111858.
- NAD + 4-Hydroxy-5-phenyltetrahydro-1,3-oxazin-2-one <-> H+ + NADH + 5-Phenyl-1,3-oxazinane-2,4-dione in the cytosol. 4-hydroxy-5-phenyltetrahydro-1,3-oxazin-2-one:NAD+ oxidoreductase (EC 1.1.1.1), encoded by LR134375_1_1854. KEGG R08310; MetaNetX MNXR111862.
- NAD + trans-3-Chloro-2-propene-1-ol <-> H+ + NADH + 3-Chloroallyl aldehyde in the cytosol. trans-3-Chloro-2-propene-1-ol:NAD+ oxidoreductase (EC 1.1.1.1), encoded by LR134375_1_1854. KEGG R05233; MetaNetX MNXR109409.
- NAD + cis-3-Chloro-2-propene-1-ol <-> H+ + NADH + cis-3-Chloroallyl aldehyde in the cytosol. cis-3-Chloro-2-propene-1-ol:NAD+ oxidoreductase (EC 1.1.1.1), encoded by LR134375_1_1854. KEGG R05234; MetaNetX MNXR109410.
- 6-O-phosphonato-alpha-D-glucopyranose <-> 6-O-phosphonato-beta-D-fructofuranose in the cytosol. alpha-D-Glucose 6-phosphate ketol-isomerase (EC 5.3.1.9), encoded by LR134375_1_1234.
- L-ribulose-5-phosphate <-> L-Xylulose 5-phosphate in the cytosol. Ribulose Phosphate 3 Epimerase (EC 5.1.3.1), encoded by LR134375_1_1050.

Genes: LR134375_1_1456, LR134375_1_1798, LR134375_1_773, LR134375_1_1391, LR134375_1_1739, LR134375_1_1740, LR134375_1_1854, LR134375_1_1234, LR134375_1_1730, LR134375_1_769, LR134375_1_770, LR134375_1_772, LR134375_1_1050

Subsystem: heterolactic fermentation